Vitamin B6 metabolism in Bacteroides thetaiotaomicron
Subsystem of Bacteroides_thetaiotaomicron_VPI-5482_SEED_model (mikacashman/CallingApp), a genome-scale metabolic model of Bacteroides thetaiotaomicron. It holds 12 reactions and 7 genes.
The model file names no subsystems; reactions are grouped by the subsystem or pathway that their identifiers have in BiGG, VMH, KEGG or MetaCyc, so a group may be only a fragment of its pathway.

1. ATP:pyridoxal 5'-phosphotransferase (rxn00124_c0), EC 2.7.1.35
   Pyridoxal + ATP <-> Pyridoxal phosphate + ADP  (cytosol_0)
   Genes: kb|g.436.peg.3888

2. ATP:pyridoxal 5'-phosphotransferase (rxn01807_c0), EC 2.7.1.35
   ATP + PM <-> Pyridoxamine phosphate + ADP  (cytosol_0)
   Genes: kb|g.436.peg.3888

3. Pyridoxamine-5'-phosphate:oxygen oxidoreductase (deaminating) (rxn00208_c0), EC 1.4.3.5
   H2O + Pyridoxamine phosphate + O2 -> Pyridoxal phosphate + NH3 + H2O2  (cytosol_0)
   Genes: kb|g.436.peg.445

4. ATP:pyridoxal 5'-phosphotransferase (rxn01396_c0), EC 2.7.1.-, 2.7.1.35
   ATP + Pyridoxol <-> ADP + Pyridoxine phosphate  (cytosol_0)
   Genes: kb|g.436.peg.3888

5. Pyridoxine 5-phosphate:oxygen oxidoreductase (deaminating) (rxn00209_c0), EC 1.4.3.5
   O2 + Pyridoxine phosphate -> Pyridoxal phosphate + H2O2  (cytosol_0)
   Genes: kb|g.436.peg.445

6. O-Phospho-4-hydroxy-L-threonine phospho-lyase (adding water) (rxn03446_c0), EC 4.2.3.1
   H2O + 4-(Phosphonooxy)-threonine -> 4-Hydroxy-L-threonine + H+ + Phosphate  (cytosol_0)
   Genes: kb|g.436.peg.1262

7. D-erythrose 4-phosphate:NAD+ oxidoreductase (rxn01331_c0), EC 1.2.1.72
   D-Erythrose4-phosphate + H2O + NAD -> 2 H+ + NADH + 4-Phosphoerythronate  (cytosol_0)
   Genes: kb|g.436.peg.3540

8. O-Phospho-4-hydroxy-L-threonine:2-oxoglutarate aminotransferase (rxn03445_c0), EC 2.6.1.52
   4-(Phosphonooxy)-threonine + 2-Oxoglutarate <-> 2-Oxo-3-hydroxy-4-phosphobutanoate + L-Glutamate  (cytosol_0)
   Genes: kb|g.436.peg.748

9. NAD-dependent threonine 4-phosphate dehydrogenase (rxn03951_c0), EC 1.1.1.262
   NAD + 4-(Phosphonooxy)-threonine <-> H+ + 2-Amino-3-oxo-4-phosphonooxybutyrate + NADH  (cytosol_0)
   Genes: kb|g.436.peg.3357

10. rxn05116 (rxn05116_c0)
   H+ + 2-Amino-3-oxo-4-phosphonooxybutyrate -> CO2 + 3-Amino-2-oxopropyl phosphate  (cytosol_0)
   Genes: unknown gene

11. pyridoxine 5'-phosphate synthase (rxn04070_c0), EC 2.6.99.2
   1-deoxy-D-xylulose5-phosphate + 3-Amino-2-oxopropyl phosphate -> 2 H+ + 2 H2O + Phosphate + Pyridoxine phosphate  (cytosol_0)
   Genes: kb|g.436.peg.3098

12. Pyridoxal 5 phosphate synthase (rxn05144_c0)
   D-Ribulose5-phosphate + L-Glutamine + Glyceraldehyde3-phosphate -> L-Glutamate + Phosphate + H+ + Pyridoxal phosphate + 3 H2O  (cytosol_0)
   Genes: unknown gene

Genes: kb|g.436.peg.3888, kb|g.436.peg.1262, kb|g.436.peg.445, kb|g.436.peg.3540, kb|g.436.peg.748, kb|g.436.peg.3098, kb|g.436.peg.3357